Lactobacillus rhamnosus strain Lrh13 (Tjmoutinho/Lactobacillus): Retinol metabolism
Organism: Lacticaseibacillus rhamnosus
4 reactions and 3 genes.
The model file names no subsystems; reactions are grouped by the subsystem or pathway that their identifiers have in BiGG, VMH, KEGG or MetaCyc, so a group may be only a fragment of its pathway.

1. Palmitoyl-CoA:retinol O-acyltransferase, EC 2.3.1.76
   Palmitoyl-CoA + Retinol ⇌ CoA + Retinol palmitate  (cytosol)
   Genes: 47715_._168_._peg_._124

2. Acyl-CoA:retinol O-acyltransferase, EC 2.3.1.76
   Retinol + Acyl-CoA ⇌ CoA + H+ + Retinyl ester  (cytosol)
   Genes: 47715_._168_._peg_._124

3. Retinol:NAD+ oxidoreductase, EC 1.1.1.1, 1.1.1.105
   NAD + Retinol ⇌ NADH + H+ + Retinal  (cytosol)
   Genes: 47715_._168_._peg_._1203 or 47715_._168_._peg_._1496

4. Palmitoyl-CoA:retinol O-acyltransferase, EC 2.3.1.76
   Palmitoyl-CoA + 11-cis-Retinol ⇌ CoA + 11-cis-Retinyl palmitate  (cytosol)
   Genes: 47715_._168_._peg_._124

Genes: 47715_._168_._peg_._124, 47715_._168_._peg_._1203, 47715_._168_._peg_._1496